# One carbon pool by folate - Mycoplasma capricolum subsp. capricolum ATCC 27343
KEGG pathway mcp00670
Organism: Mycoplasma capricolum subsp. capricolum ATCC 27343 (Prokaryotes > Bacteria > Mycoplasmatota > Mycoplasma)
Projected from a reference pathway through KEGG orthologs, so not all of it need apply to this organism.
Class: Metabolism > Metabolism of cofactors and vitamins

[C1-unit interconversion, prokaryotes (module M00140, partly present)]
(1) Tetrahydrofolate <=> 5,10-Methylenetetrahydrofolate. 5,10-Methylenetetrahydrofolate + Glycine + H2O <=> Tetrahydrofolate + L-Serine (R00945, EC 2.1.2.1). Catalysed by glycine hydroxymethyltransferase: glyA (MCAP_0075).
(2) 5,10-Methylenetetrahydrofolate <=> 5,10-Methenyltetrahydrofolate. 5,10-Methylenetetrahydrofolate + NADP+ <=> 5,10-Methenyltetrahydrofolate + NADPH (R01220, EC 1.5.1.5). Catalysed by methylenetetrahydrofolate dehydrogenase (NADP+) / methenyltetrahydrofolate cyclohydrolase: folD (MCAP_0706).
(3) 5,10-Methenyltetrahydrofolate <=> 10-Formyltetrahydrofolate. 5,10-Methenyltetrahydrofolate + H2O <=> 10-Formyltetrahydrofolate + H+ (R01655, EC 3.5.4.9). Catalysed by methylenetetrahydrofolate dehydrogenase (NADP+) / methenyltetrahydrofolate cyclohydrolase: folD.
(4) 10-Formyltetrahydrofolate <=> Tetrahydrofolate. Reaction R00943. No gene is listed for this step.

[Further reactions]
- Folinic acid => 5,10-Methenyltetrahydrofolate. ATP + Folinic acid + H+ <=> ADP + Orthophosphate + 5,10-Methenyltetrahydrofolate (R02301, EC 6.3.3.2). Catalysed by 5-formyltetrahydrofolate cyclo-ligase: MCAP_0467.
- 10-Formyltetrahydrofolate => Tetrahydrofolate. L-Methionyl-tRNA + 10-Formyltetrahydrofolate <=> Tetrahydrofolate + N-Formylmethionyl-tRNA (R03940, EC 2.1.2.9). Catalysed by methionyl-tRNA formyltransferase: fmt (MCAP_0520).
